One subsystem of MODELRICHARDS 2016 (fcentler/microbialSim), a genome-scale metabolic model of an organism or community that the file does not name: 9 reactions and 6 genes.

reaction | equation | compartment | EC | gene rule | PMID
quinolinate synthase | Iminoaspartate + Glycerone-phosphate -> H+ + 2 H2O + Phosphate + Quinolinate | cytosol | 2.5.1.72 | MMP1242 | -
Nicotinate-nucleotide:pyrophosphate phosphoribosyltransferase | 2 H+ + Quinolinate + PRPP -> CO2 + PPi + Nicotinate ribonucleotide | cytosol | 2.4.2.19 | MMP0877 | -
ATP:nicotinamide-nucleotide adenylyltransferase | ATP + Nicotinate ribonucleotide -> PPi + Deamido-NAD | cytosol | 2.7.7.1, 2.7.7.18 | - | -
Deamino-NAD+:ammonia ligase (AMP-forming) | ATP + NH3 + Deamido-NAD -> NAD + PPi + AMP | cytosol | 6.3.1.5 | MMP1349 | -
NAD kinase (dTTP) | NAD + TTP <-> NADP + dTDP | cytosol | 2.7.1.23 | MMP1489 | -
ADPribose ribophosphohydrolase | H2O + ADPribose -> ribose-5-phosphate + AMP | cytosol | 3.6.1.13 | MMP0339 | -
ATP:nicotinamide-nucleotide adenylyltransferase | ATP + Nicotinamide ribonucleotide <-> NAD + PPi | cytosol | 2.7.7.1, 2.7.7.18 | MMP1578 | -
ATP:NAD+ 2'-phosphotransferase | NAD + ATP <-> NADP + ADP | cytosol | 2.7.1.23 | MMP1489 | -
Nicotinate D-ribonucleotide:pyrophosphate phosphoribosyltransferase | H+ + Niacin + PRPP -> PPi + Nicotinate ribonucleotide | cytosol | 2.4.2.11 | - | -

Subsystem: NAD/NADP Cofactor Biosynthesis